# Benzoate degradation - Winogradskyella sp. J14-2
KEGG pathway wij00362
Organism: Winogradskyella sp. J14-2 (Prokaryotes > Bacteria > Bacteroidota > Winogradskyella)
Derived from the reference map by orthology, which does not show that the pathway is active here.
Class: Metabolism > Xenobiotics biodegradation and metabolism

Reactions
- 2-Hydroxymuconate semialdehyde => 2-Hydroxymuconate. 2-Hydroxymuconate semialdehyde + NAD+ + H2O <=> 2-Hydroxymuconate + NADH + H+ (R02762, EC 1.2.1.85). Catalysed by aminomuconate-semialdehyde/2-hydroxymuconate-6-semialdehyde dehydrogenase: BWZ20_05975.
- 3-Oxoadipyl-CoA => Succinyl-CoA + Acetyl-CoA. Succinyl-CoA + Acetyl-CoA <=> CoA + 3-Oxoadipyl-CoA (R00829, EC 2.3.1.16, 2.3.1.174). Catalysed by acetyl-CoA acyltransferase: BWZ20_13955; 3-oxoadipyl-CoA thiolase: BWZ20_11490.
- 3-Hydroxypimeloyl-CoA => 3-Oxopimeloyl-CoA. 3-Hydroxypimeloyl-CoA + NAD+ <=> 3-Oxopimeloyl-CoA + NADH + H+ (R05305, EC 1.1.1.35). Catalysed by 3-hydroxyacyl-CoA dehydrogenase: BWZ20_13965.
- 3-Oxopimeloyl-CoA => Glutaryl-CoA. 3-Oxopimeloyl-CoA + CoA <=> Glutaryl-CoA + Acetyl-CoA (R05586, EC 2.3.1.16). Catalysed by acetyl-CoA acyltransferase: BWZ20_13955.
- Glutaryl-CoA => Crotonoyl-CoA. Glutaryl-CoA + Electron-transferring flavoprotein <=> Crotonoyl-CoA + Reduced electron-transferring flavoprotein + CO2 (R02488, EC 1.3.8.6). Catalysed by glutaryl-CoA dehydrogenase: BWZ20_07260.
- (S)-3-Hydroxybutanoyl-CoA => Acetoacetyl-CoA. (S)-3-Hydroxybutanoyl-CoA + NADP+ <=> Acetoacetyl-CoA + NADPH + H+ (R01976, EC 1.1.1.157). Catalysed by 3-hydroxybutyryl-CoA dehydrogenase: BWZ20_03540, BWZ20_11475.
- Acetoacetyl-CoA => Acetyl-CoA. 2 Acetyl-CoA <=> CoA + Acetoacetyl-CoA (R00238, EC 2.3.1.16, 2.3.1.9). Catalysed by acetyl-CoA C-acetyltransferase: BWZ20_02940; acetyl-CoA acyltransferase: BWZ20_13955.
